Terpenoid backbone biosynthesis in Prevotella pectinovora
Subsystem of 1602169.0 (lanl/friendlyNets), a genome-scale metabolic model of Prevotella pectinovora. It holds 14 reactions and 4 genes.
The model file names no subsystems; reactions are grouped by the subsystem or pathway that their identifiers have in BiGG, VMH, KEGG or MetaCyc, so a group may be only a fragment of its pathway.

reaction | equation | compartment | EC | gene rule | PMID
1-Deoxy-D-xylulose-5-phosphate isomeroreductase | 2-C-methyl-D-erythritol4-phosphate + NADP <=> NADPH + H+ + 1-deoxy-D-xylulose5-phosphate | cytosol | 1.1.1.267 | KIP60128.1 | -
(R)-Mevalonate:NADP+ oxidoreductase (CoA acylating) | 2 NADPH + 2 H+ + HMG-CoA => Mevalonic acid + 2 NADP + CoA | cytosol | 1.1.1.34 | - | -
CTP: 2-C-Methyl-D-erythritol 4-phosphate cytidylyltransferase | CTP + 2-C-methyl-D-erythritol4-phosphate => PPi + 4--cytidine5-diphospho-2-C-methyl-D-erythritol | cytosol | 2.7.7.60 | - | -
ATP:4-(Cytidine 5'-diphospho)-2-C-methyl-D-erythritol 2-phosphotransferase | 4--cytidine5-diphospho-2-C-methyl-D-erythritol + ATP => ADP + H+ + 2-phospho-4--cytidine5-diphospho-2-C-methyl-D-erythritol | cytosol | 2.7.1.148 | - | -
2-Phospho-4-(cytidine 5'-diphospho)-2-C-methyl-D-erythritol CMP-lyase (cyclizing) | 2-phospho-4--cytidine5-diphospho-2-C-methyl-D-erythritol <=> 2-C-methyl-D-erythritol2-4-cyclodiphosphate + CMP | cytosol | 4.6.1.12 | KIP60106.1 | -
(E)-4-hydroxy-3-methylbut-2-en-1-yl-diphosphate:oxidized ferredoxinoxidoreductase (hydrating) | 2 H+ + 2-C-methyl-D-erythritol2-4-cyclodiphosphate + 2 Reducedferredoxin => H2O + 1-Hydroxy-2-methyl-2-butenyl 4-diphosphate + 2 Oxidizedferredoxin | cytosol | 1.17.7.1 | - | -
1-hydroxy-2-methyl-2-(E)-butenyl 4-diphosphate reductase (dmpp) | 1-Hydroxy-2-methyl-2-butenyl 4-diphosphate + NADH + H+ => DMAPP + H2O + NAD | cytosol | 1.17.1.2 | KIP63235.1 | -
Dimethylallyl-diphosphate:isopentenyl-diphosphate | Isopentenyldiphosphate + DMAPP => Geranyldiphosphate + PPi + H+ | cytosol | 2.5.1.1 | - | -
Geranyl-diphosphate:isopentenyl-diphosphate geranyltrans-transferase | Isopentenyldiphosphate + Geranyldiphosphate => PPi + H+ + Farnesyldiphosphate | cytosol | 2.5.1.10 | - | -
trans,trans-Farnesyl-diphosphate:isopentenyl-diphosphate farnesyltranstransferase | Isopentenyldiphosphate + Farnesyldiphosphate => Geranylgeranyl diphosphate + PPi + H+ | cytosol | 2.5.1.29 | KIP60524.1 | -
(2E,6E)-farnesyl-diphosphate:isopentenyl-diphosphate farnesyltranstransferase (adding 4 isopentenyl units) | 4 Isopentenyldiphosphate + Farnesyldiphosphate => 4 PPi + 4 H+ + all-trans-Heptaprenyl diphosphate | cytosol | 2.5.1.30 | - | -
isopentenyl-diphosphate:NAD(P)+ oxidoreductase | NADPH + H+ + 1-Hydroxy-2-methyl-2-butenyl 4-diphosphate => H2O + NADP + Isopentenyldiphosphate | cytosol | 1.17.1.2 | KIP63235.1 | -
(2E,6E)-farnesyl-diphosphate:isopentenyl-diphosphate cistransferase (adding 8 isopentenyl units) | 7 Isopentenyldiphosphate + trans,trans,cis-Geranylgeranyl diphosphate => 7 PPi + 7 H+ + Bactoprenyl diphosphate | cytosol | 2.5.1.31 | - | -
isopentenyl phosphate kinase | ATP + H+ + Isopentenyl phosphate => ADP + Isopentenyldiphosphate | cytosol | 2.7.4.-, 2.7.4.26 | - | -

Genes: KIP60524.1, KIP60128.1, KIP60106.1, KIP63235.1